mevalonate pathway II (archaea) in Streptococcus salivarius
Subsystem of Generated by homology with MetaCyc database (JunGeng/Microbiota-D3), a genome-scale metabolic model of Streptococcus salivarius. It holds 4 reactions and 3 genes.

reaction | equation | compartment | EC | gene rule | PMID
isopentenyl-diphosphate Delta-isomerase;isopentenyl-diphosphate delta-isomerase;isopentenyl diphosphate isomerase;isopentenyl pyrophosphate isomerase;IPP isomerase | isopentenyl diphosphate <-> dimethylallyl diphosphate | system | 5.3.3.2 | WP_037610838.1 | -
acetyl-CoA C-acetyltransferase;acetoacetyl-CoA thiolase;acetyl-CoA acetyltransferase;acetoacetyl-CoA beta-ketothiolase | 2 acetyl-CoA <-> acetoacetyl-CoA + coenzyme A | system | 2.3.1.9 | WP_013990948.1 | -
hydroxymethylglutaryl CoA synthase;hydroxymethylglutaryl-CoA synthase;hydroxymethyl glutaryl-CoA synthase | acetoacetyl-CoA + acetyl-CoA + H2O <-> (S)-3-hydroxy-3-methylglutaryl-CoA + coenzyme A + H+ | system | 2.3.3.10 | WP_038675548.1 | -
3-hydroxy-3-methylglutaryl-CoA reductase;3-hydroxy-3-methylglutaryl coenzyme A reductase;3-hydroxy-3-methylglutaryl-coenzyme A reductase;hydroxymethylglutaryl-CoA reductase;3-hydroxy-3methylglutary-CoA reductase | coenzyme A + (R)-mevalonate + 2 NADP+ <-> (S)-3-hydroxy-3-methylglutaryl-CoA + 2 NADPH + 2 H+ | system | 1.1.1.34 | WP_013990948.1 | -